Pathway: Biosynthesis of amino acids - Pseudomonas aeruginosa B136-33
KEGG pathway psg01230
Organism: Pseudomonas aeruginosa B136-33 (Prokaryotes > Bacteria > other Gammaproteobacteria > Pseudomonas)
Derived from the reference map by orthology, which does not show that the pathway is active here.
Class: Pathway map

Valine/isoleucine biosynthesis, pyruvate => valine / 2-oxobutanoate => isoleucine (module M00019, complete in this genome):
(1) Pyruvate => (S)-2-Acetolactate. (S)-2-Acetolactate + CO2 <=> 2 Pyruvate (R00226, EC 2.2.1.6). Catalysed by acetolactate synthase I/II/III large subunit: G655_03780, G655_14925, G655_18130, G655_24760; acetolactate synthase I/III small subunit: ilvH (G655_24755).
(2) (S)-2-Acetolactate <=> 3-Hydroxy-3-methyl-2-oxobutanoic acid (R05071, EC 1.1.1.86). Catalysed by ketol-acid reductoisomerase: G655_24750.
(3) 3-Hydroxy-3-methyl-2-oxobutanoic acid => (R)-2,3-Dihydroxy-3-methylbutanoate. (R)-2,3-Dihydroxy-3-methylbutanoate + NADP+ <=> 3-Hydroxy-3-methyl-2-oxobutanoic acid + NADPH + H+ (R04440, EC 1.1.1.86). Catalysed by ketol-acid reductoisomerase: G655_24750.
- Alternative to steps 2-3: (S)-2-Acetolactate => (R)-2,3-Dihydroxy-3-methylbutanoate. (R)-2,3-Dihydroxy-3-methylbutanoate + NADP+ <=> (S)-2-Acetolactate + NADPH + H+ (R04439, EC 1.1.1.86). Catalysed by ketol-acid reductoisomerase: G655_24750.
(4) (R)-2,3-Dihydroxy-3-methylbutanoate => 3-Methyl-2-oxobutanoic acid. (R)-2,3-Dihydroxy-3-methylbutanoate <=> 3-Methyl-2-oxobutanoic acid + H2O (R04441, EC 4.2.1.9). Catalysed by dihydroxy-acid dehydratase: G655_01790.
(5) 3-Methyl-2-oxobutanoic acid <=> L-Valine. L-Valine + 2-Oxoglutarate <=> 3-Methyl-2-oxobutanoic acid + L-Glutamate (R01214, EC 2.6.1.42). Catalysed by branched-chain amino acid aminotransferase: G655_26415.
(6) New starting compound: 2-Oxobutanoate => (S)-2-Aceto-2-hydroxybutanoate. Pyruvate + 2-Oxobutanoate <=> (S)-2-Aceto-2-hydroxybutanoate + CO2 (R08648, EC 2.2.1.6). Catalysed by acetolactate synthase I/II/III large subunit: G655_03780, G655_14925, G655_18130, G655_24760; acetolactate synthase I/III small subunit: ilvH.
(7) (S)-2-Aceto-2-hydroxybutanoate <=> (R)-3-Hydroxy-3-methyl-2-oxopentanoate (R05069, EC 1.1.1.86). Catalysed by ketol-acid reductoisomerase: G655_24750.
(8) (R)-3-Hydroxy-3-methyl-2-oxopentanoate => (R)-2,3-Dihydroxy-3-methylpentanoate. (R)-2,3-Dihydroxy-3-methylpentanoate + NADP+ <=> (R)-3-Hydroxy-3-methyl-2-oxopentanoate + NADPH + H+ (R05068, EC 1.1.1.86). Catalysed by ketol-acid reductoisomerase: G655_24750.
(9) (R)-2,3-Dihydroxy-3-methylpentanoate => (S)-3-Methyl-2-oxopentanoic acid. (R)-2,3-Dihydroxy-3-methylpentanoate <=> (S)-3-Methyl-2-oxopentanoic acid + H2O (R05070, EC 4.2.1.9). Catalysed by dihydroxy-acid dehydratase: G655_01790.
(10) (S)-3-Methyl-2-oxopentanoic acid <=> L-Isoleucine. L-Isoleucine + 2-Oxoglutarate <=> (S)-3-Methyl-2-oxopentanoic acid + L-Glutamate (R02199, EC 2.6.1.42). Catalysed by branched-chain amino acid aminotransferase: G655_26415.

Lysine biosynthesis, succinyl-DAP pathway, aspartate => lysine (module M00016, complete in this genome):
(1) L-Aspartate => 4-Phospho-L-aspartate. ATP + L-Aspartate <=> ADP + 4-Phospho-L-aspartate (R00480, EC 2.7.2.4). Catalysed by aspartate kinase: G655_20830.
(2) 4-Phospho-L-aspartate => L-Aspartate 4-semialdehyde. L-Aspartate 4-semialdehyde + Orthophosphate + NADP+ <=> 4-Phospho-L-aspartate + NADPH + H+ (R02291, EC 1.2.1.11). Catalysed by aspartate-semialdehyde dehydrogenase: G655_09210.
(3) L-Aspartate 4-semialdehyde => (2S,4S)-4-Hydroxy-2,3,4,5-tetrahydrodipicolinate. L-Aspartate 4-semialdehyde + Pyruvate <=> (2S,4S)-4-Hydroxy-2,3,4,5-tetrahydrodipicolinate + H2O (R10147, EC 4.3.3.7). Catalysed by 4-hydroxy-tetrahydrodipicolinate synthase: G655_01100, G655_03740, G655_20250.
(4) (2S,4S)-4-Hydroxy-2,3,4,5-tetrahydrodipicolinate => 2,3,4,5-Tetrahydrodipicolinate. 2,3,4,5-Tetrahydrodipicolinate + NAD+ + H2O <=> (2S,4S)-4-Hydroxy-2,3,4,5-tetrahydrodipicolinate + NADH + H+ (R04198, EC 1.17.1.8). Catalysed by 4-hydroxy-tetrahydrodipicolinate reductase: G655_25075. Alternatively: 2,3,4,5-Tetrahydrodipicolinate + NADP+ + H2O <=> (2S,4S)-4-Hydroxy-2,3,4,5-tetrahydrodipicolinate + NADPH + H+ (R04199, EC 1.17.1.8). Catalysed by 4-hydroxy-tetrahydrodipicolinate reductase: G655_25075.
(5) 2,3,4,5-Tetrahydrodipicolinate => N-Succinyl-2-L-amino-6-oxoheptanedioate. Succinyl-CoA + 2,3,4,5-Tetrahydrodipicolinate + H2O <=> CoA + N-Succinyl-2-L-amino-6-oxoheptanedioate (R04365, EC 2.3.1.117). Catalysed by 2,3,4,5-tetrahydropyridine-2,6-dicarboxylate N-succinyltransferase: G655_06465.
(6) N-Succinyl-2-L-amino-6-oxoheptanedioate => N-Succinyl-LL-2,6-diaminoheptanedioate. N-Succinyl-LL-2,6-diaminoheptanedioate + 2-Oxoglutarate <=> N-Succinyl-2-L-amino-6-oxoheptanedioate + L-Glutamate (R04475, EC 2.6.1.17). Catalysed by acetylornithine/N-succinyldiaminopimelate aminotransferase: G655_02685; N-succinyldiaminopimelate aminotransferase: G655_06500.
(7) N-Succinyl-LL-2,6-diaminoheptanedioate => LL-2,6-Diaminoheptanedioate. N-Succinyl-LL-2,6-diaminoheptanedioate + H2O <=> Succinate + LL-2,6-Diaminoheptanedioate (R02734, EC 3.5.1.18). Catalysed by succinyl-diaminopimelate desuccinylase: G655_19440.
(8) LL-2,6-Diaminoheptanedioate <=> meso-2,6-Diaminoheptanedioate (R02735, EC 5.1.1.7). Catalysed by diaminopimelate epimerase: dapF (G655_27785).
(9) meso-2,6-Diaminoheptanedioate => L-Lysine. meso-2,6-Diaminoheptanedioate <=> L-Lysine + CO2 (R00451, EC 4.1.1.20). Catalysed by diaminopimelate decarboxylase: G655_27780.

Histidine biosynthesis, PRPP => histidine (module M00026, complete in this genome):
(1) 5-Phospho-alpha-D-ribose 1-diphosphate => 1-(5-Phospho-D-ribosyl)-ATP. 1-(5-Phospho-D-ribosyl)-ATP + Diphosphate <=> ATP + 5-Phospho-alpha-D-ribose 1-diphosphate (R01071, EC 2.4.2.17). Catalysed by ATP phosphoribosyltransferase: hisG (G655_22875); ATP phosphoribosyltransferase regulatory subunit: hisZ (G655_26040).
(2) 1-(5-Phospho-D-ribosyl)-ATP => Phosphoribosyl-AMP. 1-(5-Phospho-D-ribosyl)-ATP + H2O <=> Phosphoribosyl-AMP + Diphosphate (R04035, EC 3.6.1.31). Catalysed by phosphoribosyl-ATP pyrophosphohydrolase: hisE (G655_26685).
(3) Phosphoribosyl-AMP => 5-(5-Phospho-D-ribosylaminoformimino)-1-(5-phosphoribosyl)-imidazole-4-carboxamide. Phosphoribosyl-AMP + H2O <=> 5-(5-Phospho-D-ribosylaminoformimino)-1-(5-phosphoribosyl)-imidazole-4-carboxamide (R04037, EC 3.5.4.19). Catalysed by phosphoribosyl-AMP cyclohydrolase: hisI (G655_26680).
(4) 5-(5-Phospho-D-ribosylaminoformimino)-1-(5-phosphoribosyl)-imidazole-4-carboxamide <=> N-(5'-Phospho-D-1'-ribulosylformimino)-5-amino-1-(5''-phospho-D-ribosyl)-4-imidazolecarboxamide (R04640, EC 5.3.1.16). Catalysed by phosphoribosylformimino-5-aminoimidazole carboxamide ribotide isomerase: G655_27055.
(5) N-(5'-Phospho-D-1'-ribulosylformimino)-5-amino-1-(5''-phospho-D-ribosyl)-4-imidazolecarboxamide => D-erythro-1-(Imidazol-4-yl)glycerol 3-phosphate. N-(5'-Phospho-D-1'-ribulosylformimino)-5-amino-1-(5''-phospho-D-ribosyl)-4-imidazolecarboxamide + L-Glutamine <=> D-erythro-1-(Imidazol-4-yl)glycerol 3-phosphate + 1-(5'-Phosphoribosyl)-5-amino-4-imidazolecarboxamide + L-Glutamate (R04558, EC 4.3.2.10). Catalysed by imidazole glycerol-phosphate synthase subunit HisF: G655_27050; imidazole glycerol-phosphate synthase subunit HisH: hisH (G655_27065).
(6) D-erythro-1-(Imidazol-4-yl)glycerol 3-phosphate => 3-(Imidazol-4-yl)-2-oxopropyl phosphate. D-erythro-1-(Imidazol-4-yl)glycerol 3-phosphate <=> 3-(Imidazol-4-yl)-2-oxopropyl phosphate + H2O (R03457, EC 4.2.1.19). Catalysed by imidazoleglycerol-phosphate dehydratase: hisB (G655_27070).
(7) 3-(Imidazol-4-yl)-2-oxopropyl phosphate => L-Histidinol phosphate. L-Histidinol phosphate + 2-Oxoglutarate <=> 3-(Imidazol-4-yl)-2-oxopropyl phosphate + L-Glutamate (R03243, EC 2.6.1.9). Catalysed by histidinol-phosphate aminotransferase: G655_09020, G655_12365, G655_22865.
(8) L-Histidinol phosphate => L-Histidinol. L-Histidinol phosphate + H2O <=> L-Histidinol + Orthophosphate (R03013, EC 3.1.3.15). Catalysed by histidinol-phosphatase: G655_01700, G655_19525.
(9) L-Histidinol => L-Histidinal. L-Histidinol + NAD+ <=> L-Histidinal + NADH + H+ (R03012, EC 1.1.1.23). Catalysed by histidinol dehydrogenase: hisD (G655_22870).
(10) L-Histidinal => L-Histidine. L-Histidinal + H2O + NAD+ <=> L-Histidine + NADH + H+ (R01163, EC 1.1.1.23). Catalysed by histidinol dehydrogenase: hisD.

Shikimate pathway, phosphoenolpyruvate + erythrose-4P => chorismate (module M00022, complete in this genome):
(1) Phosphoenolpyruvate + D-Erythrose 4-phosphate => 2-Dehydro-3-deoxy-D-arabino-heptonate 7-phosphate. Phosphoenolpyruvate + D-Erythrose 4-phosphate + H2O <=> 2-Dehydro-3-deoxy-D-arabino-heptonate 7-phosphate + Orthophosphate (R01826, EC 2.5.1.54). Catalysed by 3-deoxy-7-phosphoheptulonate synthase: G655_03645, G655_10080, G655_10590, G655_15610, G655_16420.
(2) 2-Dehydro-3-deoxy-D-arabino-heptonate 7-phosphate => 3-Dehydroquinate. 2-Dehydro-3-deoxy-D-arabino-heptonate 7-phosphate <=> 3-Dehydroquinate + Orthophosphate (R03083, EC 4.2.3.4). Catalysed by 3-dehydroquinate synthase: aroB (G655_26540).
(3) 3-Dehydroquinate => 3-Dehydroshikimate. 3-Dehydroquinate <=> 3-Dehydroshikimate + H2O (R03084, EC 4.2.1.10). Catalysed by 3-dehydroquinate dehydratase II: G655_01215, G655_25560.
(4) 3-Dehydroshikimate => Shikimate. Shikimate + NADP+ <=> 3-Dehydroshikimate + NADPH + H+ (R02413, EC 1.1.1.25). Catalysed by shikimate dehydrogenase: aroE (G655_00125).
(5) Shikimate => Shikimate 3-phosphate. ATP + Shikimate <=> ADP + Shikimate 3-phosphate (R02412, EC 2.7.1.71). Catalysed by shikimate kinase: aroK (G655_26545).
(6) Shikimate 3-phosphate => 5-O-(1-Carboxyvinyl)-3-phosphoshikimate. Phosphoenolpyruvate + Shikimate 3-phosphate <=> Orthophosphate + 5-O-(1-Carboxyvinyl)-3-phosphoshikimate (R03460, EC 2.5.1.19). Catalysed by cyclohexadieny/prephenate dehydrogenase / 3-phosphoshikimate 1-carboxyvinyltransferase: G655_09025.
(7) 5-O-(1-Carboxyvinyl)-3-phosphoshikimate => Chorismate. 5-O-(1-Carboxyvinyl)-3-phosphoshikimate <=> Chorismate + Orthophosphate (R01714, EC 4.2.3.5). Catalysed by chorismate synthase: G655_16780.

Tryptophan biosynthesis, chorismate => tryptophan (module M00023, complete in this genome):
(1) Chorismate => Anthranilate. Chorismate + Ammonia <=> Anthranilate + Pyruvate + H2O (R00985, EC 4.1.3.27). Catalysed by anthranilate synthase component I: G655_03080, G655_20295; anthranilate synthase component II: G655_03200, G655_20290. Alternatively: Chorismate + L-Glutamine <=> Anthranilate + Pyruvate + L-Glutamate (R00986, EC 4.1.3.27). Catalysed by anthranilate synthase component I: G655_03080, G655_20295; anthranilate synthase component II: G655_03200, G655_20290.
(2) Anthranilate => N-(5-Phospho-D-ribosyl)anthranilate. N-(5-Phospho-D-ribosyl)anthranilate + Diphosphate <=> Anthranilate + 5-Phospho-alpha-D-ribose 1-diphosphate (R01073, EC 2.4.2.18). Catalysed by anthranilate phosphoribosyltransferase: trpD (G655_03205).
(3) N-(5-Phospho-D-ribosyl)anthranilate <=> 1-(2-Carboxyphenylamino)-1-deoxy-D-ribulose 5-phosphate (R03509, EC 5.3.1.24). Catalysed by phosphoribosylanthranilate isomerase: G655_09230.
(4) 1-(2-Carboxyphenylamino)-1-deoxy-D-ribulose 5-phosphate => Indoleglycerol phosphate. 1-(2-Carboxyphenylamino)-1-deoxy-D-ribulose 5-phosphate <=> Indoleglycerol phosphate + CO2 + H2O (R03508, EC 4.1.1.48). Catalysed by indole-3-glycerol phosphate synthase: trpC (G655_03210).
(5) Indoleglycerol phosphate => L-Tryptophan. L-Serine + Indoleglycerol phosphate <=> L-Tryptophan + D-Glyceraldehyde 3-phosphate + H2O (R02722, EC 4.2.1.20). Catalysed by tryptophan synthase alpha chain: trpA (G655_00180); tryptophan synthase beta chain: G655_00185.

Ornithine biosynthesis, glutamate => ornithine (module M00028, complete in this genome):
(1) L-Glutamate => N-Acetyl-L-glutamate. Acetyl-CoA + L-Glutamate <=> CoA + N-Acetyl-L-glutamate (R00259, EC 2.3.1.1). Catalysed by glutamate N-acetyltransferase / amino-acid N-acetyltransferase: argJ (G655_22640); amino-acid N-acetyltransferase: G655_27395; N-acetylglutamate synthase: G655_23305.
(2) N-Acetyl-L-glutamate => N-Acetyl-L-glutamate 5-phosphate. ATP + N-Acetyl-L-glutamate <=> ADP + N-Acetyl-L-glutamate 5-phosphate (R02649, EC 2.7.2.8). Catalysed by acetylglutamate kinase: G655_28015.
(3) N-Acetyl-L-glutamate 5-phosphate => N-Acetyl-L-glutamate 5-semialdehyde. N-Acetyl-L-glutamate 5-semialdehyde + Orthophosphate + NADP+ <=> N-Acetyl-L-glutamate 5-phosphate + NADPH + H+ (R03443, EC 1.2.1.38). Catalysed by N-acetyl-gamma-glutamyl-phosphate reductase: argC (G655_03265).
(4) N-Acetyl-L-glutamate 5-semialdehyde => N-Acetylornithine. N-Acetylornithine + 2-Oxoglutarate <=> N-Acetyl-L-glutamate 5-semialdehyde + L-Glutamate (R02283, EC 2.6.1.11). Catalysed by acetylornithine/N-succinyldiaminopimelate aminotransferase: G655_02685.
(5) N-Acetylornithine => L-Ornithine. N-Acetylornithine + H2O <=> Acetate + L-Ornithine (R00669, EC 3.5.1.16). Catalysed by acetylornithine deacetylase: G655_27405, G655_28350. Alternatively: N-Acetylornithine + L-Glutamate <=> L-Ornithine + N-Acetyl-L-glutamate (R02282, EC 2.3.1.35). Catalysed by glutamate N-acetyltransferase / amino-acid N-acetyltransferase: argJ.

Glycolysis, core module involving three-carbon compounds (module M00002, complete in this genome):
(1) Glycerone phosphate <=> D-Glyceraldehyde 3-phosphate. D-Glyceraldehyde 3-phosphate <=> Glycerone phosphate (R01015, EC 5.3.1.1). Catalysed by triosephosphate isomerase (TIM): tpiA (G655_25020).
(2) D-Glyceraldehyde 3-phosphate <=> 3-Phospho-D-glyceroyl phosphate. D-Glyceraldehyde 3-phosphate + Orthophosphate + NAD+ <=> 3-Phospho-D-glyceroyl phosphate + NADH + H+ (R01061, EC 1.2.1.12). Catalysed by glyceraldehyde 3-phosphate dehydrogenase (phosphorylating): G655_08865, G655_09780.
(3) 3-Phospho-D-glyceroyl phosphate <=> 3-Phospho-D-glycerate. ATP + 3-Phospho-D-glycerate <=> ADP + 3-Phospho-D-glyceroyl phosphate (R01512, EC 2.7.2.3). Catalysed by phosphoglycerate kinase: pgk (G655_02795).
(4) 3-Phospho-D-glycerate <=> 2-Phospho-D-glycerate. 2-Phospho-D-glycerate <=> 3-Phospho-D-glycerate (R01518, EC 5.4.2.12). Catalysed by 2,3-bisphosphoglycerate-independent phosphoglycerate mutase: G655_27005.
(5) 2-Phospho-D-glycerate <=> Phosphoenolpyruvate. 2-Phospho-D-glycerate <=> Phosphoenolpyruvate + H2O (R00658, EC 4.2.1.11). Catalysed by enolase 1/2/3: eno (G655_06620).
(6) Phosphoenolpyruvate => Pyruvate. ATP + Pyruvate <=> ADP + Phosphoenolpyruvate (R00200, EC 2.7.1.40). Catalysed by pyruvate kinase: G655_17725, G655_22265.

Threonine biosynthesis, aspartate => homoserine => threonine (module M00018, complete in this genome):
(1) L-Aspartate => 4-Phospho-L-aspartate. Reaction R00480 (G655_20830), as in step 1 of module M00016.
(2) 4-Phospho-L-aspartate => L-Aspartate 4-semialdehyde. Reaction R02291 (G655_09210), as in step 2 of module M00016.
(3) L-Aspartate 4-semialdehyde => L-Homoserine. L-Homoserine + NAD+ <=> L-Aspartate 4-semialdehyde + NADH + H+ (R01773, EC 1.1.1.3). Catalysed by homoserine dehydrogenase: G655_06110. Alternatively: L-Homoserine + NADP+ <=> L-Aspartate 4-semialdehyde + NADPH + H+ (R01775, EC 1.1.1.3). Catalysed by homoserine dehydrogenase: G655_06110.
(4) L-Homoserine => O-Phospho-L-homoserine. ATP + L-Homoserine <=> ADP + O-Phospho-L-homoserine (R01771, EC 2.7.1.39). Catalysed by phosphoserine / homoserine phosphotransferase: thrH (G655_16385); homoserine kinase type II: G655_28885.
(5) O-Phospho-L-homoserine => L-Threonine. O-Phospho-L-homoserine + H2O <=> L-Threonine + Orthophosphate (R01466, EC 4.2.3.1). Catalysed by threonine synthase: G655_06115.

Serine biosynthesis, glycerate-3P => serine (module M00020, complete in this genome):
(1) 3-Phospho-D-glycerate <=> 3-Phosphonooxypyruvate. 3-Phospho-D-glycerate + NAD+ <=> 3-Phosphonooxypyruvate + NADH + H+ (R01513, EC 1.1.1.95). Catalysed by D-3-phosphoglycerate dehydrogenase / 2-oxoglutarate reductase: G655_01595.
(2) 3-Phosphonooxypyruvate <=> O-Phospho-L-serine. O-Phospho-L-serine + 2-Oxoglutarate <=> 3-Phosphonooxypyruvate + L-Glutamate (R04173, EC 2.6.1.52). Catalysed by phosphoserine aminotransferase: G655_09010.
(3) O-Phospho-L-serine => L-Serine. O-Phospho-L-serine + H2O <=> L-Serine + Orthophosphate (R00582, EC 3.1.3.3). Catalysed by phosphoserine phosphatase: G655_26145; phosphoserine / homoserine phosphotransferase: thrH.

Phenylalanine biosynthesis, chorismate => phenylpyruvate => phenylalanine (module M00024, complete in this genome):
(1) Chorismate <=> Prephenate (R01715, EC 5.4.99.5). Catalysed by chorismate mutase: G655_27295; chorismate mutase / prephenate dehydratase: G655_09015.
(2) Prephenate => Phenylpyruvate. Prephenate <=> Phenylpyruvate + H2O + CO2 (R01373, EC 4.2.1.51, 4.2.1.91). Catalysed by cyclohexadienyl dehydratase: G655_07340; chorismate mutase / prephenate dehydratase: G655_09015.
(3) Phenylpyruvate => L-Phenylalanine. L-Phenylalanine + 2-Oxoglutarate <=> Phenylpyruvate + L-Glutamate (R00694, EC 2.6.1.1, 2.6.1.57, 2.6.1.9). Catalysed by aspartate aminotransferase: G655_21000; histidinol-phosphate aminotransferase: G655_09020, G655_12365, G655_22865; aromatic-amino-acid transaminase: G655_09100.

Tyrosine biosynthesis, chorismate => arogenate => tyrosine (module M00040, complete in this genome):
(1) Chorismate => Prephenate. Reaction R01715 (G655_27295, G655_09015), as in step 1 of module M00024.
(2) Prephenate => L-Arogenate. Oxaloacetate + L-Arogenate <=> L-Aspartate + Prephenate (R01731, EC 2.6.1.57). Catalysed by aromatic-amino-acid transaminase: G655_09100.
(3) L-Arogenate => L-Tyrosine. L-Arogenate + NAD+ <=> L-Tyrosine + CO2 + NADH + H+ (R00732, EC 1.3.1.43). Catalysed by cyclohexadieny/prephenate dehydrogenase / 3-phosphoshikimate 1-carboxyvinyltransferase: G655_09025.

Citrate cycle, first carbon oxidation, oxaloacetate => 2-oxoglutarate (module M00010, complete in this genome):
(1) Oxaloacetate + Acetyl-CoA => Citrate. Citrate + CoA <=> Acetyl-CoA + H2O + Oxaloacetate (R00351, EC 2.3.3.1, 2.3.3.5). Catalysed by citrate synthase: gltA (G655_17310); 2-methylcitrate synthase: G655_21380.
(2) Citrate => Isocitrate. Citrate <=> cis-Aconitate + H2O (R01325, EC 4.2.1.3). Catalysed by aconitate hydratase 2 / 2-methylisocitrate dehydratase: G655_16230; aconitate hydratase A / 2-methylisocitrate dehydratase: acnA (G655_17405). Then: Isocitrate <=> cis-Aconitate + H2O (R01900, EC 4.2.1.3). Catalysed by aconitate hydratase 2 / 2-methylisocitrate dehydratase: G655_16230; aconitate hydratase A / 2-methylisocitrate dehydratase: acnA. Alternatively: Citrate <=> Isocitrate (R01324, EC 4.2.1.3). Catalysed by aconitate hydratase 2 / 2-methylisocitrate dehydratase: G655_16230; aconitate hydratase A / 2-methylisocitrate dehydratase: acnA.
(3) Isocitrate => 2-Oxoglutarate. Isocitrate + NADP+ <=> Oxalosuccinate + NADPH + H+ (R01899, EC 1.1.1.42). Catalysed by isocitrate dehydrogenase: G655_11880, G655_11885. Then: Oxalosuccinate <=> 2-Oxoglutarate + CO2 (R00268, EC 1.1.1.42). Catalysed by isocitrate dehydrogenase: G655_11880, G655_11885. Alternatively: Isocitrate + NADP+ <=> 2-Oxoglutarate + CO2 + NADPH + H+ (R00267, EC 1.1.1.42). Catalysed by isocitrate dehydrogenase: G655_11880, G655_11885.

Pentose phosphate pathway, non-oxidative phase, fructose-6P => ribose-5P (module M00007, complete in this genome):
(1) D-Fructose 6-phosphate + D-Glyceraldehyde 3-phosphate <=> D-Erythrose 4-phosphate + D-Xylulose 5-phosphate (R01067, EC 2.2.1.1). Catalysed by transketolase: G655_02775.
(2) D-Erythrose 4-phosphate + D-Fructose 6-phosphate <=> Sedoheptulose 7-phosphate + D-Glyceraldehyde 3-phosphate. Reaction R08575. No gene is listed for this step.
(3) Sedoheptulose 7-phosphate + D-Glyceraldehyde 3-phosphate <=> D-Ribose 5-phosphate + D-Xylulose 5-phosphate (R01641, EC 2.2.1.1). Catalysed by transketolase: G655_02775.
(4) D-Xylulose 5-phosphate <=> D-Ribulose 5-phosphate. D-Ribulose 5-phosphate <=> D-Xylulose 5-phosphate (R01529, EC 5.1.3.1). Catalysed by ribulose-phosphate 3-epimerase: G655_03070.
(5) D-Ribulose 5-phosphate <=> D-Ribose 5-phosphate. Reaction R01056. No gene is listed for this step.

Proline biosynthesis, glutamate => proline (module M00015, complete in this genome):
(1) L-Glutamate => L-Glutamyl 5-phosphate. ATP + L-Glutamate <=> ADP + L-Glutamyl 5-phosphate (R00239, EC 2.7.2.11). Catalysed by glutamate 5-kinase: G655_24060.
(2) L-Glutamyl 5-phosphate => L-Glutamate 5-semialdehyde. L-Glutamate 5-semialdehyde + Orthophosphate + NADP+ <=> L-Glutamyl 5-phosphate + NADPH + H+ (R03313, EC 1.2.1.41). Catalysed by glutamate-5-semialdehyde dehydrogenase: proA (G655_04645).
(3) L-Glutamate 5-semialdehyde => (S)-1-Pyrroline-5-carboxylate. L-Glutamate 5-semialdehyde <=> (S)-1-Pyrroline-5-carboxylate + H2O (R03314). Non-enzymatic.
(4) (S)-1-Pyrroline-5-carboxylate => L-Proline. L-Proline + NADP+ <=> (S)-1-Pyrroline-5-carboxylate + NADPH + H+ (R01251, EC 1.5.1.2). Catalysed by pyrroline-5-carboxylate reductase: G655_02005.

Arginine biosynthesis, ornithine => arginine (module M00844, complete in this genome):
(1) Carbamoyl phosphate + L-Ornithine => L-Citrulline. Carbamoyl phosphate + L-Ornithine <=> Orthophosphate + L-Citrulline (R01398, EC 2.1.3.3). Catalysed by ornithine carbamoyltransferase: G655_07115, G655_27220.
(2) L-Citrulline + L-Aspartate => N-(L-Arginino)succinate. ATP + L-Citrulline + L-Aspartate <=> AMP + Diphosphate + N-(L-Arginino)succinate (R01954, EC 6.3.4.5). Catalysed by argininosuccinate synthase: G655_07175.
(3) N-(L-Arginino)succinate => L-Arginine + Fumarate. N-(L-Arginino)succinate <=> Fumarate + L-Arginine (R01086, EC 4.3.2.1). Catalysed by argininosuccinate lyase: G655_27700.

Cysteine biosynthesis, homocysteine + serine => cysteine (module M00338, complete in this genome):
(1) L-Serine + L-Homocysteine => L-Cystathionine. L-Serine + L-Homocysteine <=> L-Cystathionine + H2O (R01290, EC 4.2.1.22). Catalysed by cystathionine beta-synthase: G655_02035.
(2) L-Cystathionine => L-Cysteine. L-Cystathionine + H2O <=> L-Cysteine + Ammonia + 2-Oxobutanoate (R01001, EC 4.4.1.1). Catalysed by cystathionine gamma-lyase: G655_02040.

Methionine biosynthesis, aspartate => homoserine => methionine (module M00017, partly present):
(1) L-Aspartate => 4-Phospho-L-aspartate. Reaction R00480 (G655_20830), as in step 1 of module M00016.
(2) 4-Phospho-L-aspartate => L-Aspartate 4-semialdehyde. Reaction R02291 (G655_09210), as in step 2 of module M00016.
(3) L-Aspartate 4-semialdehyde => L-Homoserine. Reaction R01773 (G655_06110), as in step 3 of module M00018. Alternatively: Reaction R01775 (G655_06110), as in step 3 of module M00018.
(4) L-Homoserine => O-Succinyl-L-homoserine. Succinyl-CoA + L-Homoserine <=> CoA + O-Succinyl-L-homoserine (R01777, EC 2.3.1.46). Catalysed by homoserine O-acetyltransferase/O-succinyltransferase: metX (G655_01985).
(5) O-Succinyl-L-homoserine => L-Cystathionine. Reaction R03260. No gene is listed for this step.
(6) From the product of step 3: L-Homoserine => O-Phospho-L-homoserine. Reaction R01771 (thrH, G655_28885), as in step 4 of module M00018.
(7) O-Phospho-L-homoserine => L-Cystathionine. Reaction R13363. No gene is listed for this step.
(8) L-Cystathionine => L-Homocysteine. Reaction R01286. No gene is listed for this step.
(9) L-Homocysteine => L-Methionine. 5-Methyltetrahydrofolate + L-Homocysteine <=> Tetrahydrofolate + L-Methionine (R00946, EC 2.1.1.13). Catalysed by 5-methyltetrahydrofolate--homocysteine methyltransferase: metH (G655_15930). Alternatively: 5-Methyltetrahydropteroyltri-L-glutamate + L-Homocysteine <=> Tetrahydropteroyltri-L-glutamate + L-Methionine (R04405, EC 2.1.1.14). Catalysed by 5-methyltetrahydropteroyltriglutamate--homocysteine methyltransferase: G655_15470.

Tyrosine biosynthesis, chorismate => HPP => tyrosine (module M00025, partly present):
(1) Chorismate => Prephenate. Reaction R01715 (G655_27295, G655_09015), as in step 1 of module M00024.
(2) Prephenate => 3-(4-Hydroxyphenyl)pyruvate. Prephenate + NAD+ <=> 3-(4-Hydroxyphenyl)pyruvate + CO2 + NADH + H+ (R01728, EC 1.3.1.12). Catalysed by cyclohexadieny/prephenate dehydrogenase / 3-phosphoshikimate 1-carboxyvinyltransferase: G655_09025.
(3) 3-(4-Hydroxyphenyl)pyruvate => L-Tyrosine. L-Tyrosine + 2-Oxoglutarate <=> 3-(4-Hydroxyphenyl)pyruvate + L-Glutamate (R00734, EC 2.6.1.1, 2.6.1.57, 2.6.1.9). Catalysed by aspartate aminotransferase: G655_21000; histidinol-phosphate aminotransferase: G655_09020, G655_12365, G655_22865; aromatic-amino-acid transaminase: G655_09100.

Isoleucine biosynthesis, pyruvate => 2-oxobutanoate (module M00535, partly present):
(1) Pyruvate => (R)-2-Methylmalate. Reaction R07399. No gene is listed for this step.
(2) (R)-2-Methylmalate => 2-Methylmaleate. (R)-2-Methylmalate <=> 2-Methylmaleate + H2O (R03896, EC 4.2.1.35). Catalysed by 3-isopropylmalate/(R)-2-methylmalate dehydratase large subunit: G655_09190; 3-isopropylmalate/(R)-2-methylmalate dehydratase small subunit: leuD (G655_09195).
(3) 2-Methylmaleate => D-erythro-3-Methylmalate. 2-Methylmaleate + H2O <=> D-erythro-3-Methylmalate (R03898, EC 4.2.1.35). Catalysed by 3-isopropylmalate/(R)-2-methylmalate dehydratase large subunit: G655_09190; 3-isopropylmalate/(R)-2-methylmalate dehydratase small subunit: leuD.
(4) D-erythro-3-Methylmalate => 2-Oxobutanoate. 2-Oxobutanoate + CO2 + NADH + H+ <=> D-erythro-3-Methylmalate + NAD+ (R00994, EC 1.1.1.85). Catalysed by 3-isopropylmalate dehydrogenase: G655_09205.

Further reactions:
- N-Acetyl-L-citrulline => L-Citrulline. N-Acetyl-L-citrulline + H2O <=> Acetate + L-Citrulline (R09107, EC 3.5.1.16). Catalysed by acetylornithine deacetylase: G655_27405, G655_28350.
- L-Threonine => 2-Oxobutanoate. L-Threonine <=> 2-Oxobutanoate + Ammonia (R00996, EC 4.3.1.19). Catalysed by threonine dehydratase: G655_01675, G655_18535, G655_21100.
- L-Methionine => S-Adenosyl-L-methionine. Orthophosphate + Diphosphate + S-Adenosyl-L-methionine <=> ATP + L-Methionine + H2O (R00177, EC 2.5.1.6). Catalysed by S-adenosylmethionine synthetase: G655_02765.
- D-Fructose 1,6-bisphosphate <=> D-Glyceraldehyde 3-phosphate. D-Fructose 1,6-bisphosphate <=> Glycerone phosphate + D-Glyceraldehyde 3-phosphate (R01068, EC 4.1.2.13). Catalysed by fructose-bisphosphate aldolase, class II: G655_02810.
- L-Arogenate => L-Phenylalanine. L-Arogenate <=> L-Phenylalanine + H2O + CO2 (R00691, EC 4.2.1.51, 4.2.1.91). Catalysed by cyclohexadienyl dehydratase: G655_07340; chorismate mutase / prephenate dehydratase: G655_09015.
- L-Serine => O-Acetyl-L-serine. L-Serine + Acetyl-CoA <=> O-Acetyl-L-serine + CoA (R00586, EC 2.3.1.30). Catalysed by serine O-acetyltransferase: G655_05625.
- D-Ribose 5-phosphate => 5-Phospho-alpha-D-ribose 1-diphosphate. ATP + D-Ribose 5-phosphate <=> AMP + 5-Phospho-alpha-D-ribose 1-diphosphate (R01049, EC 2.7.6.1). Catalysed by ribose-phosphate pyrophosphokinase: G655_24630.
- L-Aspartate 4-semialdehyde => L-2,4-Diaminobutanoate. L-Glutamate + L-Aspartate 4-semialdehyde <=> 2-Oxoglutarate + L-2,4-Diaminobutanoate (R06977, EC 2.6.1.76). Catalysed by diaminobutyrate-2-oxoglutarate transaminase: G655_12985, G655_14000.
- Pyruvate => Oxaloacetate. ATP + Pyruvate + HCO3- <=> ADP + Orthophosphate + Oxaloacetate (R00344, EC 6.4.1.1). Catalysed by pyruvate carboxylase subunit A: G655_28585; pyruvate carboxylase subunit B: G655_28580.
- 3-Methyl-2-oxobutanoic acid => alpha-Isopropylmalate. alpha-Isopropylmalate + CoA <=> Acetyl-CoA + 3-Methyl-2-oxobutanoic acid + H2O (R01213, EC 2.3.3.13). Catalysed by 2-isopropylmalate synthase: G655_05745.
- alpha-Isopropylmalate => (2R,3S)-3-Isopropylmalate. (2R,3S)-3-Isopropylmalate <=> alpha-Isopropylmalate (R10170, EC 4.2.1.33). Catalysed by 3-isopropylmalate/(R)-2-methylmalate dehydratase large subunit: G655_09190; 3-isopropylmalate/(R)-2-methylmalate dehydratase small subunit: leuD.
- (2R,3S)-3-Isopropylmalate => 4-Methyl-2-oxopentanoate. (2R,3S)-3-Isopropylmalate + NAD+ <=> 4-Methyl-2-oxopentanoate + CO2 + NADH + H+ (R10052, EC 1.1.1.85). Catalysed by 3-isopropylmalate dehydrogenase: G655_09205.
- L-Aspartate <=> Oxaloacetate. L-Aspartate + 2-Oxoglutarate <=> Oxaloacetate + L-Glutamate (R00355, EC 2.6.1.1). Catalysed by aspartate aminotransferase: G655_21000.
- L-Aspartate => L-Asparagine. ATP + L-Aspartate + L-Glutamine + H2O <=> AMP + Diphosphate + L-Asparagine + L-Glutamate (R00578, EC 6.3.5.4). Catalysed by asparagine synthase (glutamine-hydrolysing): G655_00270, G655_07420, G655_14680.
- L-Glutamate => L-Glutamine. ATP + L-Glutamate + Ammonia <=> ADP + Orthophosphate + L-Glutamine (R00253, EC 6.3.1.2). Catalysed by glutamine synthetase: G655_01490, G655_01500, G655_07980, G655_14905, G655_17385, G655_26945, G655_28950, G655_29025.
- L-Glutamine => L-Glutamate. 2 L-Glutamate + NADP+ <=> L-Glutamine + 2-Oxoglutarate + NADPH + H+ (R00114, EC 1.4.1.13). Catalysed by glutamate synthase (NADPH) large chain: gltB (G655_26530); glutamate synthase (NADPH) small chain: gltD (G655_26525).
- L-Threonine <=> Glycine. L-Threonine <=> Glycine + Acetaldehyde (R00751, EC 4.1.2.48). Catalysed by threonine aldolase: G655_20840, G655_28470.
- Glycine <=> L-Serine. 5,10-Methylenetetrahydrofolate + Glycine + H2O <=> Tetrahydrofolate + L-Serine (R00945, EC 2.1.2.1). Catalysed by glycine hydroxymethyltransferase: G655_12820, glyA (G655_24250), G655_28480.
- L-Serine => Pyruvate. L-Serine <=> Pyruvate + Ammonia (R00220, EC 4.3.1.17, 4.3.1.19). Catalysed by L-serine dehydratase: G655_12825, G655_28295; threonine dehydratase: G655_01675, G655_18535, G655_21100.
- 2-Oxoglutarate <=> L-Glutamate. L-Alanine + 2-Oxoglutarate <=> Pyruvate + L-Glutamate (R00258, EC 2.6.1.2). Catalysed by alanine-synthesizing transaminase: G655_10665.
- (S)-1-Pyrroline-5-carboxylate => L-Proline. L-Proline + NAD+ <=> (S)-1-Pyrroline-5-carboxylate + NADH + H+ (R01248, EC 1.5.1.2). Catalysed by pyrroline-5-carboxylate reductase: G655_02005.
- L-Phenylalanine => L-Tyrosine. Tetrahydrobiopterin + L-Phenylalanine + Oxygen <=> Dihydrobiopterin + L-Tyrosine + H2O (R01795, EC 1.14.16.1). Catalysed by phenylalanine-4-hydroxylase: phhA (G655_20990).
- O-Acetyl-L-serine => S-Sulfo-L-cysteine. O-Acetyl-L-serine + Thiosulfate <=> S-Sulfo-L-cysteine + Acetate (R03132, EC 2.5.1.144). Catalysed by S-sulfo-L-cysteine synthase (O-acetyl-L-serine-dependent): cysM (G655_20695).
- L-Histidinol => L-Histidine. L-Histidinol + 2 NAD+ + H2O <=> L-Histidine + 2 NADH + 2 H+ (R01158, EC 1.1.1.23). Catalysed by histidinol dehydrogenase: hisD.
- L-Leucine <=> 4-Methyl-2-oxopentanoate. L-Leucine + 2-Oxoglutarate <=> 4-Methyl-2-oxopentanoate + L-Glutamate (R01090, EC 2.6.1.42). Catalysed by branched-chain amino acid aminotransferase: G655_26415.

Modules complete in this genome:
- Valine/isoleucine biosynthesis, pyruvate => valine / 2-oxobutanoate => isoleucine (M00019)
- Serine biosynthesis, glycerate-3P => serine (M00020)
- Cysteine biosynthesis, serine => cysteine (M00021)
- Shikimate pathway, phosphoenolpyruvate + erythrose-4P => chorismate (M00022)
- Tryptophan biosynthesis, chorismate => tryptophan (M00023)
- Phenylalanine biosynthesis, chorismate => phenylpyruvate => phenylalanine (M00024)
- Histidine biosynthesis, PRPP => histidine (M00026)
- Ornithine biosynthesis, glutamate => ornithine (M00028)
- Tyrosine biosynthesis, chorismate => arogenate => tyrosine (M00040)
- Cysteine biosynthesis, homocysteine + serine => cysteine (M00338)
- Citrate cycle, first carbon oxidation, oxaloacetate => 2-oxoglutarate (M00010)
- Glycolysis, core module involving three-carbon compounds (M00002)
- PRPP biosynthesis, ribose-5P => PRPP (M00005)
- Pentose phosphate pathway, non-oxidative phase, fructose-6P => ribose-5P (M00007)
- Proline biosynthesis, glutamate => proline (M00015)
- Lysine biosynthesis, succinyl-DAP pathway, aspartate => lysine (M00016)
- Threonine biosynthesis, aspartate => homoserine => threonine (M00018)
- Isoleucine biosynthesis, threonine => 2-oxobutanoate => isoleucine (M00570)
- Leucine biosynthesis, 2-oxoisovalerate => 2-oxoisocaproate (M00432)
- Arginine biosynthesis, ornithine => arginine (M00844)
